Exchange and demand reactions in an organism or community that the file does not name (part 4 of 7)
Subsystem of modelKMX_Inulinase (edkerk/pcSecYeastSpecies), a genome-scale metabolic model of an organism or community that the file does not name. It holds 10906 reactions.

Boundary reactions, cytoplasm, leaves the system: r 1378 5 complex; r 1378 6 complex; r 1378 7 complex; r 1378 8 complex; r 1378 9 complex; r 1379 1 complex; r 1379 10 complex; r 1379 11 complex; r 1379 12 complex; r 1379 13 complex; r 1379 14 complex; r 1379 15 complex; r 1379 16 complex; r 1379 17 complex; r 1379 18 complex; r 1379 19 complex; r 1379 2 complex; r 1379 20 complex; r 1379 21 complex; r 1379 22 complex; r 1379 23 complex; r 1379 24 complex; r 1379 25 complex; r 1379 26 complex; r 1379 27 complex; r 1379 28 complex; r 1379 29 complex; r 1379 3 complex; r 1379 30 complex; r 1379 31 complex; r 1379 4 complex; r 1379 5 complex; r 1379 6 complex; r 1379 7 complex; r 1379 8 complex; r 1379 9 complex; r 1380 10 fwd complex; r 1380 10 rvs complex; r 1380 11 fwd complex; r 1380 11 rvs complex; r 1380 12 fwd complex; r 1380 12 rvs complex; r 1380 13 fwd complex; r 1380 13 rvs complex; r 1380 14 fwd complex; r 1380 14 rvs complex; r 1380 15 fwd complex; r 1380 15 rvs complex; r 1380 16 fwd complex; r 1380 16 rvs complex; r 1380 17 fwd complex; r 1380 17 rvs complex; r 1380 18 fwd complex; r 1380 18 rvs complex; r 1380 19 fwd complex; r 1380 19 rvs complex; r 1380 1 fwd complex; r 1380 1 rvs complex; r 1380 20 fwd complex; r 1380 20 rvs complex; r 1380 21 fwd complex; r 1380 21 rvs complex; r 1380 22 fwd complex; r 1380 22 rvs complex; r 1380 23 fwd complex; r 1380 23 rvs complex; r 1380 2 fwd complex; r 1380 2 rvs complex; r 1380 3 fwd complex; r 1380 3 rvs complex; r 1380 4 fwd complex; r 1380 4 rvs complex; r 1380 5 fwd complex; r 1380 5 rvs complex; r 1380 6 fwd complex; r 1380 6 rvs complex; r 1380 7 fwd complex; r 1380 7 rvs complex; r 1380 8 fwd complex; r 1380 8 rvs complex; r 1380 9 fwd complex; r 1380 9 rvs complex; r 1381 10 fwd complex; r 1381 10 rvs complex; r 1381 11 fwd complex; r 1381 11 rvs complex; r 1381 12 fwd complex; r 1381 12 rvs complex; r 1381 13 fwd complex; r 1381 13 rvs complex; r 1381 14 fwd complex; r 1381 14 rvs complex; r 1381 15 fwd complex; r 1381 15 rvs complex; r 1381 16 fwd complex; r 1381 16 rvs complex; r 1381 17 fwd complex; r 1381 17 rvs complex; r 1381 18 fwd complex; r 1381 18 rvs complex; r 1381 19 fwd complex; r 1381 19 rvs complex; r 1381 1 fwd complex; r 1381 1 rvs complex; r 1381 20 fwd complex; r 1381 20 rvs complex; r 1381 21 fwd complex; r 1381 21 rvs complex; r 1381 22 fwd complex; r 1381 22 rvs complex; r 1381 23 fwd complex; r 1381 23 rvs complex; r 1381 2 fwd complex; r 1381 2 rvs complex; r 1381 3 fwd complex; r 1381 3 rvs complex; r 1381 4 fwd complex; r 1381 4 rvs complex; r 1381 5 fwd complex; r 1381 5 rvs complex; r 1381 6 fwd complex; r 1381 6 rvs complex; r 1381 7 fwd complex; r 1381 7 rvs complex; r 1381 8 fwd complex; r 1381 8 rvs complex; r 1381 9 fwd complex; r 1381 9 rvs complex; r 1382 10 fwd complex; r 1382 10 rvs complex; r 1382 11 fwd complex; r 1382 11 rvs complex; r 1382 12 fwd complex; r 1382 12 rvs complex; r 1382 13 fwd complex; r 1382 13 rvs complex; r 1382 14 fwd complex; r 1382 14 rvs complex; r 1382 15 fwd complex; r 1382 15 rvs complex; r 1382 16 fwd complex; r 1382 16 rvs complex; r 1382 17 fwd complex; r 1382 17 rvs complex; r 1382 18 fwd complex; r 1382 18 rvs complex; r 1382 19 fwd complex; r 1382 19 rvs complex; r 1382 1 fwd complex; r 1382 1 rvs complex.
Boundary reactions, cytoplasm, leaves the system: r 1382 20 fwd complex; r 1382 20 rvs complex; r 1382 21 fwd complex; r 1382 21 rvs complex; r 1382 22 fwd complex; r 1382 22 rvs complex; r 1382 23 fwd complex; r 1382 23 rvs complex; r 1382 24 fwd complex; r 1382 24 rvs complex; r 1382 25 fwd complex; r 1382 25 rvs complex; r 1382 26 fwd complex; r 1382 26 rvs complex; r 1382 2 fwd complex; r 1382 2 rvs complex; r 1382 3 fwd complex; r 1382 3 rvs complex; r 1382 4 fwd complex; r 1382 4 rvs complex; r 1382 5 fwd complex; r 1382 5 rvs complex; r 1382 6 fwd complex; r 1382 6 rvs complex; r 1382 7 fwd complex; r 1382 7 rvs complex; r 1382 8 fwd complex; r 1382 8 rvs complex; r 1382 9 fwd complex; r 1382 9 rvs complex; r 1383 1 fwd complex; r 1383 1 rvs complex; r 1383 2 fwd complex; r 1383 2 rvs complex; r 1383 3 fwd complex; r 1383 3 rvs complex; r 1383 4 fwd complex; r 1383 4 rvs complex; r 1383 5 fwd complex; r 1383 5 rvs complex; r 1383 6 fwd complex; r 1383 6 rvs complex; r 1383 7 fwd complex; r 1383 7 rvs complex; r 1383 8 fwd complex; r 1383 8 rvs complex; r 1383 9 fwd complex; r 1383 9 rvs complex; r 1384 1 complex; r 1384 2 complex; r 1384 3 complex; r 1385 fwd complex; r 1385 rvs complex; r 1386 1 complex; r 1386 2 complex; r 1386 3 complex; r 1386 4 complex; r 1386 5 complex; r 1386 6 complex; r 1387 1 complex; r 1387 2 complex; r 1387 3 complex; r 1387 4 complex; r 1387 5 complex; r 1387 6 complex; r 1388 fwd complex; r 1388 rvs complex; r 1389 1 fwd complex; r 1389 1 rvs complex; r 1389 2 fwd complex; r 1389 2 rvs complex; r 1389 3 fwd complex; r 1389 3 rvs complex; r 1389 4 fwd complex; r 1389 4 rvs complex; r 1389 5 fwd complex; r 1389 5 rvs complex; r 1390 10 fwd complex; r 1390 10 rvs complex; r 1390 11 fwd complex; r 1390 11 rvs complex; r 1390 12 fwd complex; r 1390 12 rvs complex; r 1390 13 fwd complex; r 1390 13 rvs complex; r 1390 14 fwd complex; r 1390 14 rvs complex; r 1390 15 fwd complex; r 1390 15 rvs complex; r 1390 16 fwd complex; r 1390 16 rvs complex; r 1390 17 fwd complex; r 1390 17 rvs complex; r 1390 18 fwd complex; r 1390 18 rvs complex; r 1390 19 fwd complex; r 1390 19 rvs complex; r 1390 1 fwd complex; r 1390 1 rvs complex; r 1390 20 fwd complex; r 1390 20 rvs complex; r 1390 21 fwd complex; r 1390 21 rvs complex; r 1390 22 fwd complex; r 1390 22 rvs complex; r 1390 23 fwd complex; r 1390 23 rvs complex; r 1390 24 fwd complex; r 1390 24 rvs complex; r 1390 25 fwd complex; r 1390 25 rvs complex; r 1390 2 fwd complex; r 1390 2 rvs complex; r 1390 3 fwd complex; r 1390 3 rvs complex; r 1390 4 fwd complex; r 1390 4 rvs complex; r 1390 5 fwd complex; r 1390 5 rvs complex; r 1390 6 fwd complex; r 1390 6 rvs complex; r 1390 7 fwd complex; r 1390 7 rvs complex; r 1390 8 fwd complex; r 1390 8 rvs complex; r 1390 9 fwd complex; r 1390 9 rvs complex; r 1391 complex; r 1392 10 fwd complex; r 1392 10 rvs complex; r 1392 11 fwd complex; r 1392 11 rvs complex; r 1392 12 fwd complex; r 1392 12 rvs complex; r 1392 13 fwd complex; r 1392 13 rvs complex; r 1392 14 fwd complex; r 1392 14 rvs complex; r 1392 15 fwd complex; r 1392 15 rvs complex; r 1392 16 fwd complex; r 1392 16 rvs complex; r 1392 1 fwd complex; r 1392 1 rvs complex; r 1392 2 fwd complex; r 1392 2 rvs complex; r 1392 3 fwd complex; r 1392 3 rvs complex; r 1392 4 fwd complex; r 1392 4 rvs complex.
Boundary reactions, cytoplasm, leaves the system: r 1392 5 fwd complex; r 1392 5 rvs complex; r 1392 6 fwd complex; r 1392 6 rvs complex; r 1392 7 fwd complex; r 1392 7 rvs complex; r 1392 8 fwd complex; r 1392 8 rvs complex; r 1392 9 fwd complex; r 1392 9 rvs complex; r 1393 1 complex; r 1393 2 complex; r 1394 10 fwd complex; r 1394 10 rvs complex; r 1394 11 fwd complex; r 1394 11 rvs complex; r 1394 12 fwd complex; r 1394 12 rvs complex; r 1394 1 fwd complex; r 1394 1 rvs complex; r 1394 2 fwd complex; r 1394 2 rvs complex; r 1394 3 fwd complex; r 1394 3 rvs complex; r 1394 4 fwd complex; r 1394 4 rvs complex; r 1394 5 fwd complex; r 1394 5 rvs complex; r 1394 6 fwd complex; r 1394 6 rvs complex; r 1394 7 fwd complex; r 1394 7 rvs complex; r 1394 8 fwd complex; r 1394 8 rvs complex; r 1394 9 fwd complex; r 1394 9 rvs complex; r 1395 10 fwd complex; r 1395 10 rvs complex; r 1395 11 fwd complex; r 1395 11 rvs complex; r 1395 12 fwd complex; r 1395 12 rvs complex; r 1395 13 fwd complex; r 1395 13 rvs complex; r 1395 14 fwd complex; r 1395 14 rvs complex; r 1395 15 fwd complex; r 1395 15 rvs complex; r 1395 1 fwd complex; r 1395 1 rvs complex; r 1395 2 fwd complex; r 1395 2 rvs complex; r 1395 3 fwd complex; r 1395 3 rvs complex; r 1395 4 fwd complex; r 1395 4 rvs complex; r 1395 5 fwd complex; r 1395 5 rvs complex; r 1395 6 fwd complex; r 1395 6 rvs complex; r 1395 7 fwd complex; r 1395 7 rvs complex; r 1395 8 fwd complex; r 1395 8 rvs complex; r 1395 9 fwd complex; r 1395 9 rvs complex; r 1396 1 complex; r 1396 2 complex; r 1396 3 complex; r 1396 4 complex; r 1396 5 complex; r 1396 6 complex; r 1397 complex; r 1398 10 fwd complex; r 1398 10 rvs complex; r 1398 11 fwd complex; r 1398 11 rvs complex; r 1398 12 fwd complex; r 1398 12 rvs complex; r 1398 13 fwd complex; r 1398 13 rvs complex; r 1398 14 fwd complex; r 1398 14 rvs complex; r 1398 15 fwd complex; r 1398 15 rvs complex; r 1398 16 fwd complex; r 1398 16 rvs complex; r 1398 17 fwd complex; r 1398 17 rvs complex; r 1398 18 fwd complex; r 1398 18 rvs complex; r 1398 19 fwd complex; r 1398 19 rvs complex; r 1398 1 fwd complex; r 1398 1 rvs complex; r 1398 20 fwd complex; r 1398 20 rvs complex; r 1398 21 fwd complex; r 1398 21 rvs complex; r 1398 22 fwd complex; r 1398 22 rvs complex; r 1398 23 fwd complex; r 1398 23 rvs complex; r 1398 24 fwd complex; r 1398 24 rvs complex; r 1398 25 fwd complex; r 1398 25 rvs complex; r 1398 2 fwd complex; r 1398 2 rvs complex; r 1398 3 fwd complex; r 1398 3 rvs complex; r 1398 4 fwd complex; r 1398 4 rvs complex; r 1398 5 fwd complex; r 1398 5 rvs complex; r 1398 6 fwd complex; r 1398 6 rvs complex; r 1398 7 fwd complex; r 1398 7 rvs complex; r 1398 8 fwd complex; r 1398 8 rvs complex; r 1398 9 fwd complex; r 1398 9 rvs complex; r 1399 1 complex; r 1399 2 complex; r 1400 1 fwd complex; r 1400 1 rvs complex; r 1400 2 fwd complex; r 1400 2 rvs complex; r 1401 1 complex; r 1401 10 complex; r 1401 11 complex; r 1401 12 complex; r 1401 13 complex; r 1401 14 complex; r 1401 15 complex; r 1401 16 complex; r 1401 17 complex; r 1401 18 complex; r 1401 19 complex; r 1401 2 complex; r 1401 20 complex; r 1401 21 complex; r 1401 22 complex; r 1401 23 complex; r 1401 24 complex; r 1401 25 complex; r 1401 26 complex; r 1401 27 complex; r 1401 28 complex.
Boundary reactions, cytoplasm, leaves the system: r 1401 29 complex; r 1401 3 complex; r 1401 4 complex; r 1401 5 complex; r 1401 6 complex; r 1401 7 complex; r 1401 8 complex; r 1401 9 complex; r 1402 1 complex; r 1402 10 complex; r 1402 11 complex; r 1402 12 complex; r 1402 13 complex; r 1402 14 complex; r 1402 15 complex; r 1402 16 complex; r 1402 17 complex; r 1402 18 complex; r 1402 19 complex; r 1402 2 complex; r 1402 20 complex; r 1402 21 complex; r 1402 22 complex; r 1402 23 complex; r 1402 24 complex; r 1402 25 complex; r 1402 26 complex; r 1402 27 complex; r 1402 28 complex; r 1402 29 complex; r 1402 3 complex; r 1402 4 complex; r 1402 5 complex; r 1402 6 complex; r 1402 7 complex; r 1402 8 complex; r 1402 9 complex; r 1403 1 complex; r 1403 10 complex; r 1403 11 complex; r 1403 12 complex; r 1403 13 complex; r 1403 14 complex; r 1403 15 complex; r 1403 16 complex; r 1403 17 complex; r 1403 18 complex; r 1403 19 complex; r 1403 2 complex; r 1403 20 complex; r 1403 21 complex; r 1403 22 complex; r 1403 23 complex; r 1403 24 complex; r 1403 25 complex; r 1403 26 complex; r 1403 27 complex; r 1403 28 complex; r 1403 29 complex; r 1403 3 complex; r 1403 4 complex; r 1403 5 complex; r 1403 6 complex; r 1403 7 complex; r 1403 8 complex; r 1403 9 complex; r 1404 1 complex; r 1404 2 complex; r 1404 3 complex; r 1404 4 complex; r 1404 5 complex; r 1405 10 fwd complex; r 1405 10 rvs complex; r 1405 1 fwd complex; r 1405 1 rvs complex; r 1405 2 fwd complex; r 1405 2 rvs complex; r 1405 3 fwd complex; r 1405 3 rvs complex; r 1405 4 fwd complex; r 1405 4 rvs complex; r 1405 5 fwd complex; r 1405 5 rvs complex; r 1405 6 fwd complex; r 1405 6 rvs complex; r 1405 7 fwd complex; r 1405 7 rvs complex; r 1405 8 fwd complex; r 1405 8 rvs complex; r 1405 9 fwd complex; r 1405 9 rvs complex; r 1406 1 fwd complex; r 1406 1 rvs complex; r 1406 2 fwd complex; r 1406 2 rvs complex; r 1406 3 fwd complex; r 1406 3 rvs complex; r 1406 4 fwd complex; r 1406 4 rvs complex; r 1407 10 fwd complex; r 1407 10 rvs complex; r 1407 1 fwd complex; r 1407 1 rvs complex; r 1407 2 fwd complex; r 1407 2 rvs complex; r 1407 3 fwd complex; r 1407 3 rvs complex; r 1407 4 fwd complex; r 1407 4 rvs complex; r 1407 5 fwd complex; r 1407 5 rvs complex; r 1407 6 fwd complex; r 1407 6 rvs complex; r 1407 7 fwd complex; r 1407 7 rvs complex; r 1407 8 fwd complex; r 1407 8 rvs complex; r 1407 9 fwd complex; r 1407 9 rvs complex; r 1408 1 fwd complex; r 1408 1 rvs complex; r 1408 2 fwd complex; r 1408 2 rvs complex; r 1408 3 fwd complex; r 1408 3 rvs complex; r 1408 4 fwd complex; r 1408 4 rvs complex; r 1408 5 fwd complex; r 1408 5 rvs complex; r 1408 6 fwd complex; r 1408 6 rvs complex; r 1408 7 fwd complex; r 1408 7 rvs complex; r 1408 8 fwd complex; r 1408 8 rvs complex; r 1409 10 fwd complex; r 1409 10 rvs complex; r 1409 1 fwd complex; r 1409 1 rvs complex; r 1409 2 fwd complex; r 1409 2 rvs complex; r 1409 3 fwd complex; r 1409 3 rvs complex; r 1409 4 fwd complex; r 1409 4 rvs complex; r 1409 5 fwd complex; r 1409 5 rvs complex; r 1409 6 fwd complex; r 1409 6 rvs complex; r 1409 7 fwd complex.
Boundary reactions, cytoplasm, leaves the system: r 1409 7 rvs complex; r 1409 8 fwd complex; r 1409 8 rvs complex; r 1409 9 fwd complex; r 1409 9 rvs complex; r 1410 1 fwd complex; r 1410 1 rvs complex; r 1410 2 fwd complex; r 1410 2 rvs complex; r 1410 3 fwd complex; r 1410 3 rvs complex; r 1410 4 fwd complex; r 1410 4 rvs complex; r 1410 5 fwd complex; r 1410 5 rvs complex; r 1411 1 fwd complex; r 1411 1 rvs complex; r 1411 2 fwd complex; r 1411 2 rvs complex; r 1411 3 fwd complex; r 1411 3 rvs complex; r 1411 4 fwd complex; r 1411 4 rvs complex; r 1411 5 fwd complex; r 1411 5 rvs complex; r 1412 1 fwd complex; r 1412 1 rvs complex; r 1412 2 fwd complex; r 1412 2 rvs complex; r 1412 3 fwd complex; r 1412 3 rvs complex; r 1412 4 fwd complex; r 1412 4 rvs complex; r 1412 5 fwd complex; r 1412 5 rvs complex; r 1412 6 fwd complex; r 1412 6 rvs complex; r 1412 7 fwd complex; r 1412 7 rvs complex; r 1412 8 fwd complex; r 1412 8 rvs complex; r 1413 1 fwd complex; r 1413 1 rvs complex; r 1413 2 fwd complex; r 1413 2 rvs complex; r 1413 3 fwd complex; r 1413 3 rvs complex; r 1413 4 fwd complex; r 1413 4 rvs complex; r 1413 5 fwd complex; r 1413 5 rvs complex; r 1413 6 fwd complex; r 1413 6 rvs complex; r 1413 7 fwd complex; r 1413 7 rvs complex; r 1413 8 fwd complex; r 1413 8 rvs complex; r 1414 1 fwd complex; r 1414 1 rvs complex; r 1414 2 fwd complex; r 1414 2 rvs complex; r 1414 3 fwd complex; r 1414 3 rvs complex; r 1414 4 fwd complex; r 1414 4 rvs complex; r 1414 5 fwd complex; r 1414 5 rvs complex; r 1414 6 fwd complex; r 1414 6 rvs complex; r 1414 7 fwd complex; r 1414 7 rvs complex; r 1414 8 fwd complex; r 1414 8 rvs complex; r 1414 9 fwd complex; r 1414 9 rvs complex; r 1415 10 fwd complex; r 1415 10 rvs complex; r 1415 11 fwd complex; r 1415 11 rvs complex; r 1415 12 fwd complex; r 1415 12 rvs complex; r 1415 13 fwd complex; r 1415 13 rvs complex; r 1415 14 fwd complex; r 1415 14 rvs complex; r 1415 15 fwd complex; r 1415 15 rvs complex; r 1415 16 fwd complex; r 1415 16 rvs complex; r 1415 17 fwd complex; r 1415 17 rvs complex; r 1415 18 fwd complex; r 1415 18 rvs complex; r 1415 19 fwd complex; r 1415 19 rvs complex; r 1415 1 fwd complex; r 1415 1 rvs complex; r 1415 20 fwd complex; r 1415 20 rvs complex; r 1415 21 fwd complex; r 1415 21 rvs complex; r 1415 2 fwd complex; r 1415 2 rvs complex; r 1415 3 fwd complex; r 1415 3 rvs complex; r 1415 4 fwd complex; r 1415 4 rvs complex; r 1415 5 fwd complex; r 1415 5 rvs complex; r 1415 6 fwd complex; r 1415 6 rvs complex; r 1415 7 fwd complex; r 1415 7 rvs complex; r 1415 8 fwd complex; r 1415 8 rvs complex; r 1415 9 fwd complex; r 1415 9 rvs complex; r 1416 1 fwd complex; r 1416 1 rvs complex; r 1416 2 fwd complex; r 1416 2 rvs complex; r 1416 3 fwd complex; r 1416 3 rvs complex; r 1416 4 fwd complex; r 1416 4 rvs complex; r 1416 5 fwd complex; r 1416 5 rvs complex; r 1416 6 fwd complex; r 1416 6 rvs complex; r 1416 7 fwd complex; r 1416 7 rvs complex; r 1416 8 fwd complex; r 1416 8 rvs complex; r 1417 1 fwd complex; r 1417 1 rvs complex; r 1417 2 fwd complex; r 1417 2 rvs complex; r 1417 3 fwd complex; r 1417 3 rvs complex; r 1417 4 fwd complex; r 1417 4 rvs complex; r 1418 10 fwd complex; r 1418 10 rvs complex; r 1418 11 fwd complex; r 1418 11 rvs complex; r 1418 12 fwd complex; r 1418 12 rvs complex; r 1418 1 fwd complex; r 1418 1 rvs complex; r 1418 2 fwd complex.
Boundary reactions, cytoplasm, leaves the system: r 1418 2 rvs complex; r 1418 3 fwd complex; r 1418 3 rvs complex; r 1418 4 fwd complex; r 1418 4 rvs complex; r 1418 5 fwd complex; r 1418 5 rvs complex; r 1418 6 fwd complex; r 1418 6 rvs complex; r 1418 7 fwd complex; r 1418 7 rvs complex; r 1418 8 fwd complex; r 1418 8 rvs complex; r 1418 9 fwd complex; r 1418 9 rvs complex; r 1419 1 fwd complex; r 1419 1 rvs complex; r 1419 2 fwd complex; r 1419 2 rvs complex; r 1419 3 fwd complex; r 1419 3 rvs complex; r 1419 4 fwd complex; r 1419 4 rvs complex; r 1419 5 fwd complex; r 1419 5 rvs complex; r 1419 6 fwd complex; r 1419 6 rvs complex; r 1419 7 fwd complex; r 1419 7 rvs complex; r 1419 8 fwd complex; r 1419 8 rvs complex; r 1419 9 fwd complex; r 1419 9 rvs complex; r 1420 1 fwd complex; r 1420 1 rvs complex; r 1420 2 fwd complex; r 1420 2 rvs complex; r 1420 3 fwd complex; r 1420 3 rvs complex; r 1420 4 fwd complex; r 1420 4 rvs complex; r 1420 5 fwd complex; r 1420 5 rvs complex; r 1420 6 fwd complex; r 1420 6 rvs complex; r 1421 fwd complex; r 1421 rvs complex; r 1422 1 fwd complex; r 1422 1 rvs complex; r 1422 2 fwd complex; r 1422 2 rvs complex; r 1422 3 fwd complex; r 1422 3 rvs complex; r 1422 4 fwd complex; r 1422 4 rvs complex; r 1422 5 fwd complex; r 1422 5 rvs complex; r 1422 6 fwd complex; r 1422 6 rvs complex; r 1423 10 fwd complex; r 1423 10 rvs complex; r 1423 11 fwd complex; r 1423 11 rvs complex; r 1423 1 fwd complex; r 1423 1 rvs complex; r 1423 2 fwd complex; r 1423 2 rvs complex; r 1423 3 fwd complex; r 1423 3 rvs complex; r 1423 4 fwd complex; r 1423 4 rvs complex; r 1423 5 fwd complex; r 1423 5 rvs complex; r 1423 6 fwd complex; r 1423 6 rvs complex; r 1423 7 fwd complex; r 1423 7 rvs complex; r 1423 8 fwd complex; r 1423 8 rvs complex; r 1423 9 fwd complex; r 1423 9 rvs complex; r 1424 10 fwd complex; r 1424 10 rvs complex; r 1424 11 fwd complex; r 1424 11 rvs complex; r 1424 1 fwd complex; r 1424 1 rvs complex; r 1424 2 fwd complex; r 1424 2 rvs complex; r 1424 3 fwd complex; r 1424 3 rvs complex; r 1424 4 fwd complex; r 1424 4 rvs complex; r 1424 5 fwd complex; r 1424 5 rvs complex; r 1424 6 fwd complex; r 1424 6 rvs complex; r 1424 7 fwd complex; r 1424 7 rvs complex; r 1424 8 fwd complex; r 1424 8 rvs complex; r 1424 9 fwd complex; r 1424 9 rvs complex; r 1425 10 fwd complex; r 1425 10 rvs complex; r 1425 11 fwd complex; r 1425 11 rvs complex; r 1425 12 fwd complex; r 1425 12 rvs complex; r 1425 13 fwd complex; r 1425 13 rvs complex; r 1425 14 fwd complex; r 1425 14 rvs complex; r 1425 15 fwd complex; r 1425 15 rvs complex; r 1425 16 fwd complex; r 1425 16 rvs complex; r 1425 17 fwd complex; r 1425 17 rvs complex; r 1425 18 fwd complex; r 1425 18 rvs complex; r 1425 19 fwd complex; r 1425 19 rvs complex; r 1425 1 fwd complex; r 1425 1 rvs complex; r 1425 20 fwd complex; r 1425 20 rvs complex; r 1425 21 fwd complex; r 1425 21 rvs complex; r 1425 22 fwd complex; r 1425 22 rvs complex; r 1425 23 fwd complex; r 1425 23 rvs complex; r 1425 2 fwd complex; r 1425 2 rvs complex; r 1425 3 fwd complex; r 1425 3 rvs complex; r 1425 4 fwd complex; r 1425 4 rvs complex; r 1425 5 fwd complex; r 1425 5 rvs complex; r 1425 6 fwd complex; r 1425 6 rvs complex; r 1425 7 fwd complex; r 1425 7 rvs complex; r 1425 8 fwd complex; r 1425 8 rvs complex; r 1425 9 fwd complex; r 1425 9 rvs complex; r 1426 10 fwd complex.
Boundary reactions, cytoplasm, leaves the system: r 1426 10 rvs complex; r 1426 11 fwd complex; r 1426 11 rvs complex; r 1426 12 fwd complex; r 1426 12 rvs complex; r 1426 13 fwd complex; r 1426 13 rvs complex; r 1426 14 fwd complex; r 1426 14 rvs complex; r 1426 15 fwd complex; r 1426 15 rvs complex; r 1426 16 fwd complex; r 1426 16 rvs complex; r 1426 1 fwd complex; r 1426 1 rvs complex; r 1426 2 fwd complex; r 1426 2 rvs complex; r 1426 3 fwd complex; r 1426 3 rvs complex; r 1426 4 fwd complex; r 1426 4 rvs complex; r 1426 5 fwd complex; r 1426 5 rvs complex; r 1426 6 fwd complex; r 1426 6 rvs complex; r 1426 7 fwd complex; r 1426 7 rvs complex; r 1426 8 fwd complex; r 1426 8 rvs complex; r 1426 9 fwd complex; r 1426 9 rvs complex; r 1427 1 fwd complex; r 1427 1 rvs complex; r 1427 2 fwd complex; r 1427 2 rvs complex; r 1428 1 fwd complex; r 1428 1 rvs complex; r 1428 2 fwd complex; r 1428 2 rvs complex; r 1428 3 fwd complex; r 1428 3 rvs complex; r 1428 4 fwd complex; r 1428 4 rvs complex; r 1428 5 fwd complex; r 1428 5 rvs complex; r 1429 1 fwd complex; r 1429 1 rvs complex; r 1429 2 fwd complex; r 1429 2 rvs complex; r 1429 3 fwd complex; r 1429 3 rvs complex; r 1429 4 fwd complex; r 1429 4 rvs complex; r 1429 5 fwd complex; r 1429 5 rvs complex; r 1429 6 fwd complex; r 1429 6 rvs complex; r 1429 7 fwd complex; r 1429 7 rvs complex; r 1429 8 fwd complex; r 1429 8 rvs complex; r 1430 10 fwd complex; r 1430 10 rvs complex; r 1430 1 fwd complex; r 1430 1 rvs complex; r 1430 2 fwd complex; r 1430 2 rvs complex; r 1430 3 fwd complex; r 1430 3 rvs complex; r 1430 4 fwd complex; r 1430 4 rvs complex; r 1430 5 fwd complex; r 1430 5 rvs complex; r 1430 6 fwd complex; r 1430 6 rvs complex; r 1430 7 fwd complex; r 1430 7 rvs complex; r 1430 8 fwd complex; r 1430 8 rvs complex; r 1430 9 fwd complex; r 1430 9 rvs complex; r 1431 10 fwd complex; r 1431 10 rvs complex; r 1431 1 fwd complex; r 1431 1 rvs complex; r 1431 2 fwd complex; r 1431 2 rvs complex; r 1431 3 fwd complex; r 1431 3 rvs complex; r 1431 4 fwd complex; r 1431 4 rvs complex; r 1431 5 fwd complex; r 1431 5 rvs complex; r 1431 6 fwd complex; r 1431 6 rvs complex; r 1431 7 fwd complex; r 1431 7 rvs complex; r 1431 8 fwd complex; r 1431 8 rvs complex; r 1431 9 fwd complex; r 1431 9 rvs complex; r 1432 1 fwd complex; r 1432 1 rvs complex; r 1432 2 fwd complex; r 1432 2 rvs complex; r 1432 3 fwd complex; r 1432 3 rvs complex; r 1432 4 fwd complex; r 1432 4 rvs complex; r 1432 5 fwd complex; r 1432 5 rvs complex; r 1432 6 fwd complex; r 1432 6 rvs complex; r 1432 7 fwd complex; r 1432 7 rvs complex; r 1432 8 fwd complex; r 1432 8 rvs complex; r 1433 1 fwd complex; r 1433 1 rvs complex; r 1433 2 fwd complex; r 1433 2 rvs complex; r 1433 3 fwd complex; r 1433 3 rvs complex; r 1433 4 fwd complex; r 1433 4 rvs complex; r 1433 5 fwd complex; r 1433 5 rvs complex; r 1433 6 fwd complex; r 1433 6 rvs complex; r 1433 7 fwd complex; r 1433 7 rvs complex; r 1433 8 fwd complex; r 1433 8 rvs complex; r 1433 9 fwd complex; r 1433 9 rvs complex; r 1434 10 fwd complex; r 1434 10 rvs complex; r 1434 11 fwd complex; r 1434 11 rvs complex; r 1434 12 fwd complex; r 1434 12 rvs complex; r 1434 13 fwd complex; r 1434 13 rvs complex; r 1434 14 fwd complex; r 1434 14 rvs complex; r 1434 15 fwd complex; r 1434 15 rvs complex; r 1434 16 fwd complex; r 1434 16 rvs complex; r 1434 1 fwd complex.
Boundary reactions, cytoplasm, leaves the system: r 1434 1 rvs complex; r 1434 2 fwd complex; r 1434 2 rvs complex; r 1434 3 fwd complex; r 1434 3 rvs complex; r 1434 4 fwd complex; r 1434 4 rvs complex; r 1434 5 fwd complex; r 1434 5 rvs complex; r 1434 6 fwd complex; r 1434 6 rvs complex; r 1434 7 fwd complex; r 1434 7 rvs complex; r 1434 8 fwd complex; r 1434 8 rvs complex; r 1434 9 fwd complex; r 1434 9 rvs complex; r 1435 10 fwd complex; r 1435 10 rvs complex; r 1435 11 fwd complex; r 1435 11 rvs complex; r 1435 12 fwd complex; r 1435 12 rvs complex; r 1435 13 fwd complex; r 1435 13 rvs complex; r 1435 14 fwd complex; r 1435 14 rvs complex; r 1435 15 fwd complex; r 1435 15 rvs complex; r 1435 16 fwd complex; r 1435 16 rvs complex; r 1435 17 fwd complex; r 1435 17 rvs complex; r 1435 18 fwd complex; r 1435 18 rvs complex; r 1435 19 fwd complex; r 1435 19 rvs complex; r 1435 1 fwd complex; r 1435 1 rvs complex; r 1435 20 fwd complex; r 1435 20 rvs complex; r 1435 21 fwd complex; r 1435 21 rvs complex; r 1435 2 fwd complex; r 1435 2 rvs complex; r 1435 3 fwd complex; r 1435 3 rvs complex; r 1435 4 fwd complex; r 1435 4 rvs complex; r 1435 5 fwd complex; r 1435 5 rvs complex; r 1435 6 fwd complex; r 1435 6 rvs complex; r 1435 7 fwd complex; r 1435 7 rvs complex; r 1435 8 fwd complex; r 1435 8 rvs complex; r 1435 9 fwd complex; r 1435 9 rvs complex; r 1436 10 fwd complex; r 1436 10 rvs complex; r 1436 11 fwd complex; r 1436 11 rvs complex; r 1436 12 fwd complex; r 1436 12 rvs complex; r 1436 13 fwd complex; r 1436 13 rvs complex; r 1436 14 fwd complex; r 1436 14 rvs complex; r 1436 15 fwd complex; r 1436 15 rvs complex; r 1436 16 fwd complex; r 1436 16 rvs complex; r 1436 17 fwd complex; r 1436 17 rvs complex; r 1436 18 fwd complex; r 1436 18 rvs complex; r 1436 19 fwd complex; r 1436 19 rvs complex; r 1436 1 fwd complex; r 1436 1 rvs complex; r 1436 20 fwd complex; r 1436 20 rvs complex; r 1436 21 fwd complex; r 1436 21 rvs complex; r 1436 2 fwd complex; r 1436 2 rvs complex; r 1436 3 fwd complex; r 1436 3 rvs complex; r 1436 4 fwd complex; r 1436 4 rvs complex; r 1436 5 fwd complex; r 1436 5 rvs complex; r 1436 6 fwd complex; r 1436 6 rvs complex; r 1436 7 fwd complex; r 1436 7 rvs complex; r 1436 8 fwd complex; r 1436 8 rvs complex; r 1436 9 fwd complex; r 1436 9 rvs complex; r 1437 1 fwd complex; r 1437 1 rvs complex; r 1437 2 fwd complex; r 1437 2 rvs complex; r 1437 3 fwd complex; r 1437 3 rvs complex; r 1437 4 fwd complex; r 1437 4 rvs complex; r 1437 5 fwd complex; r 1437 5 rvs complex; r 1437 6 fwd complex; r 1437 6 rvs complex; r 1437 7 fwd complex; r 1437 7 rvs complex; r 1437 8 fwd complex; r 1437 8 rvs complex; r 1437 9 fwd complex; r 1437 9 rvs complex; r 1438 1 fwd complex; r 1438 1 rvs complex; r 1438 2 fwd complex; r 1438 2 rvs complex; r 1438 3 fwd complex; r 1438 3 rvs complex; r 1438 4 fwd complex; r 1438 4 rvs complex; r 1438 5 fwd complex; r 1438 5 rvs complex; r 1439 1 fwd complex; r 1439 1 rvs complex; r 1439 2 fwd complex; r 1439 2 rvs complex; r 1439 3 fwd complex; r 1439 3 rvs complex; r 1439 4 fwd complex; r 1439 4 rvs complex; r 1440 1 fwd complex; r 1440 1 rvs complex; r 1440 2 fwd complex; r 1440 2 rvs complex; r 1440 3 fwd complex; r 1440 3 rvs complex; r 1440 4 fwd complex; r 1440 4 rvs complex; r 1441 10 fwd complex; r 1441 10 rvs complex; r 1441 11 fwd complex; r 1441 11 rvs complex; r 1441 12 fwd complex.
Boundary reactions, cytoplasm, leaves the system: r 1441 12 rvs complex; r 1441 13 fwd complex; r 1441 13 rvs complex; r 1441 14 fwd complex; r 1441 14 rvs complex; r 1441 15 fwd complex; r 1441 15 rvs complex; r 1441 16 fwd complex; r 1441 16 rvs complex; r 1441 17 fwd complex; r 1441 17 rvs complex; r 1441 18 fwd complex; r 1441 18 rvs complex; r 1441 19 fwd complex; r 1441 19 rvs complex; r 1441 1 fwd complex; r 1441 1 rvs complex; r 1441 20 fwd complex; r 1441 20 rvs complex; r 1441 21 fwd complex; r 1441 21 rvs complex; r 1441 2 fwd complex; r 1441 2 rvs complex; r 1441 3 fwd complex; r 1441 3 rvs complex; r 1441 4 fwd complex; r 1441 4 rvs complex; r 1441 5 fwd complex; r 1441 5 rvs complex; r 1441 6 fwd complex; r 1441 6 rvs complex; r 1441 7 fwd complex; r 1441 7 rvs complex; r 1441 8 fwd complex; r 1441 8 rvs complex; r 1441 9 fwd complex; r 1441 9 rvs complex; r 1442 10 fwd complex; r 1442 10 rvs complex; r 1442 1 fwd complex; r 1442 1 rvs complex; r 1442 2 fwd complex; r 1442 2 rvs complex; r 1442 3 fwd complex; r 1442 3 rvs complex; r 1442 4 fwd complex; r 1442 4 rvs complex; r 1442 5 fwd complex; r 1442 5 rvs complex; r 1442 6 fwd complex; r 1442 6 rvs complex; r 1442 7 fwd complex; r 1442 7 rvs complex; r 1442 8 fwd complex; r 1442 8 rvs complex; r 1442 9 fwd complex; r 1442 9 rvs complex; r 1443 1 fwd complex; r 1443 1 rvs complex; r 1443 2 fwd complex; r 1443 2 rvs complex; r 1444 1 fwd complex; r 1444 1 rvs complex; r 1444 2 fwd complex; r 1444 2 rvs complex; r 1444 3 fwd complex; r 1444 3 rvs complex; r 1444 4 fwd complex; r 1444 4 rvs complex; r 1444 5 fwd complex; r 1444 5 rvs complex; r 1444 6 fwd complex; r 1444 6 rvs complex; r 1444 7 fwd complex; r 1444 7 rvs complex; r 1445 1 fwd complex; r 1445 1 rvs complex; r 1445 2 fwd complex; r 1445 2 rvs complex; r 1445 3 fwd complex; r 1445 3 rvs complex; r 1445 4 fwd complex; r 1445 4 rvs complex; r 1445 5 fwd complex; r 1445 5 rvs complex; r 1445 6 fwd complex; r 1445 6 rvs complex; r 1445 7 fwd complex; r 1445 7 rvs complex; r 1446 1 fwd complex; r 1446 1 rvs complex; r 1446 2 fwd complex; r 1446 2 rvs complex; r 1447 10 fwd complex; r 1447 10 rvs complex; r 1447 1 fwd complex; r 1447 1 rvs complex; r 1447 2 fwd complex; r 1447 2 rvs complex; r 1447 3 fwd complex; r 1447 3 rvs complex; r 1447 4 fwd complex; r 1447 4 rvs complex; r 1447 5 fwd complex; r 1447 5 rvs complex; r 1447 6 fwd complex; r 1447 6 rvs complex; r 1447 7 fwd complex; r 1447 7 rvs complex; r 1447 8 fwd complex; r 1447 8 rvs complex; r 1447 9 fwd complex; r 1447 9 rvs complex; r 1448 1 fwd complex; r 1448 1 rvs complex; r 1448 2 fwd complex; r 1448 2 rvs complex; r 1448 3 fwd complex; r 1448 3 rvs complex; r 1448 4 fwd complex; r 1448 4 rvs complex; r 1448 5 fwd complex; r 1448 5 rvs complex; r 1448 6 fwd complex; r 1448 6 rvs complex; r 1448 7 fwd complex; r 1448 7 rvs complex; r 1449 1 fwd complex; r 1449 1 rvs complex; r 1449 2 fwd complex; r 1449 2 rvs complex; r 1449 3 fwd complex; r 1449 3 rvs complex; r 1449 4 fwd complex; r 1449 4 rvs complex; r 1449 5 fwd complex; r 1449 5 rvs complex; r 1449 6 fwd complex; r 1449 6 rvs complex; r 1449 7 fwd complex; r 1449 7 rvs complex; r 1449 8 fwd complex; r 1449 8 rvs complex; r 1449 9 fwd complex; r 1449 9 rvs complex; r 1450 1 fwd complex; r 1450 1 rvs complex; r 1450 2 fwd complex; r 1450 2 rvs complex; r 1450 3 fwd complex.
Boundary reactions, cytoplasm, leaves the system: r 1450 3 rvs complex; r 1451 10 fwd complex; r 1451 10 rvs complex; r 1451 11 fwd complex; r 1451 11 rvs complex; r 1451 12 fwd complex; r 1451 12 rvs complex; r 1451 13 fwd complex; r 1451 13 rvs complex; r 1451 1 fwd complex; r 1451 1 rvs complex; r 1451 2 fwd complex; r 1451 2 rvs complex; r 1451 3 fwd complex; r 1451 3 rvs complex; r 1451 4 fwd complex; r 1451 4 rvs complex; r 1451 5 fwd complex; r 1451 5 rvs complex; r 1451 6 fwd complex; r 1451 6 rvs complex; r 1451 7 fwd complex; r 1451 7 rvs complex; r 1451 8 fwd complex; r 1451 8 rvs complex; r 1451 9 fwd complex; r 1451 9 rvs complex; r 1452 10 fwd complex; r 1452 10 rvs complex; r 1452 11 fwd complex; r 1452 11 rvs complex; r 1452 12 fwd complex; r 1452 12 rvs complex; r 1452 13 fwd complex; r 1452 13 rvs complex; r 1452 14 fwd complex; r 1452 14 rvs complex; r 1452 15 fwd complex; r 1452 15 rvs complex; r 1452 16 fwd complex; r 1452 16 rvs complex; r 1452 17 fwd complex; r 1452 17 rvs complex; r 1452 18 fwd complex; r 1452 18 rvs complex; r 1452 19 fwd complex; r 1452 19 rvs complex; r 1452 1 fwd complex; r 1452 1 rvs complex; r 1452 20 fwd complex; r 1452 20 rvs complex; r 1452 21 fwd complex; r 1452 21 rvs complex; r 1452 22 fwd complex; r 1452 22 rvs complex; r 1452 23 fwd complex; r 1452 23 rvs complex; r 1452 24 fwd complex; r 1452 24 rvs complex; r 1452 25 fwd complex; r 1452 25 rvs complex; r 1452 26 fwd complex; r 1452 26 rvs complex; r 1452 2 fwd complex; r 1452 2 rvs complex; r 1452 3 fwd complex; r 1452 3 rvs complex; r 1452 4 fwd complex; r 1452 4 rvs complex; r 1452 5 fwd complex; r 1452 5 rvs complex; r 1452 6 fwd complex; r 1452 6 rvs complex; r 1452 7 fwd complex; r 1452 7 rvs complex; r 1452 8 fwd complex; r 1452 8 rvs complex; r 1452 9 fwd complex; r 1452 9 rvs complex; r 1453 10 fwd complex; r 1453 10 rvs complex; r 1453 11 fwd complex; r 1453 11 rvs complex; r 1453 12 fwd complex; r 1453 12 rvs complex; r 1453 13 fwd complex; r 1453 13 rvs complex; r 1453 14 fwd complex; r 1453 14 rvs complex; r 1453 15 fwd complex; r 1453 15 rvs complex; r 1453 16 fwd complex; r 1453 16 rvs complex; r 1453 17 fwd complex; r 1453 17 rvs complex; r 1453 18 fwd complex; r 1453 18 rvs complex; r 1453 19 fwd complex; r 1453 19 rvs complex; r 1453 1 fwd complex; r 1453 1 rvs complex; r 1453 20 fwd complex; r 1453 20 rvs complex; r 1453 21 fwd complex; r 1453 21 rvs complex; r 1453 22 fwd complex; r 1453 22 rvs complex; r 1453 23 fwd complex; r 1453 23 rvs complex; r 1453 2 fwd complex; r 1453 2 rvs complex; r 1453 3 fwd complex; r 1453 3 rvs complex; r 1453 4 fwd complex; r 1453 4 rvs complex; r 1453 5 fwd complex; r 1453 5 rvs complex; r 1453 6 fwd complex; r 1453 6 rvs complex; r 1453 7 fwd complex; r 1453 7 rvs complex; r 1453 8 fwd complex; r 1453 8 rvs complex; r 1453 9 fwd complex; r 1453 9 rvs complex; r 1454 1 fwd complex; r 1454 1 rvs complex; r 1454 2 fwd complex; r 1454 2 rvs complex; r 1454 3 fwd complex; r 1454 3 rvs complex; r 1454 4 fwd complex; r 1454 4 rvs complex; r 1454 5 fwd complex; r 1454 5 rvs complex; r 1454 6 fwd complex; r 1454 6 rvs complex; r 1455 10 fwd complex; r 1455 10 rvs complex; r 1455 11 fwd complex; r 1455 11 rvs complex; r 1455 12 fwd complex; r 1455 12 rvs complex; r 1455 13 fwd complex; r 1455 13 rvs complex; r 1455 14 fwd complex; r 1455 14 rvs complex; r 1455 15 fwd complex; r 1455 15 rvs complex; r 1455 16 fwd complex.
Boundary reactions, cytoplasm, leaves the system: r 1455 16 rvs complex; r 1455 17 fwd complex; r 1455 17 rvs complex; r 1455 18 fwd complex; r 1455 18 rvs complex; r 1455 19 fwd complex; r 1455 19 rvs complex; r 1455 1 fwd complex; r 1455 1 rvs complex; r 1455 20 fwd complex; r 1455 20 rvs complex; r 1455 21 fwd complex; r 1455 21 rvs complex; r 1455 22 fwd complex; r 1455 22 rvs complex; r 1455 2 fwd complex; r 1455 2 rvs complex; r 1455 3 fwd complex; r 1455 3 rvs complex; r 1455 4 fwd complex; r 1455 4 rvs complex; r 1455 5 fwd complex; r 1455 5 rvs complex; r 1455 6 fwd complex; r 1455 6 rvs complex; r 1455 7 fwd complex; r 1455 7 rvs complex; r 1455 8 fwd complex; r 1455 8 rvs complex; r 1455 9 fwd complex; r 1455 9 rvs complex; r 1456 1 fwd complex; r 1456 1 rvs complex; r 1456 2 fwd complex; r 1456 2 rvs complex; r 1456 3 fwd complex; r 1456 3 rvs complex; r 1456 4 fwd complex; r 1456 4 rvs complex; r 1456 5 fwd complex; r 1456 5 rvs complex; r 1456 6 fwd complex; r 1456 6 rvs complex; r 1457 10 fwd complex; r 1457 10 rvs complex; r 1457 11 fwd complex; r 1457 11 rvs complex; r 1457 12 fwd complex; r 1457 12 rvs complex; r 1457 13 fwd complex; r 1457 13 rvs complex; r 1457 14 fwd complex; r 1457 14 rvs complex; r 1457 15 fwd complex; r 1457 15 rvs complex; r 1457 16 fwd complex; r 1457 16 rvs complex; r 1457 17 fwd complex; r 1457 17 rvs complex; r 1457 18 fwd complex; r 1457 18 rvs complex; r 1457 19 fwd complex; r 1457 19 rvs complex; r 1457 1 fwd complex; r 1457 1 rvs complex; r 1457 2 fwd complex; r 1457 2 rvs complex; r 1457 3 fwd complex; r 1457 3 rvs complex; r 1457 4 fwd complex; r 1457 4 rvs complex; r 1457 5 fwd complex; r 1457 5 rvs complex; r 1457 6 fwd complex; r 1457 6 rvs complex; r 1457 7 fwd complex; r 1457 7 rvs complex; r 1457 8 fwd complex; r 1457 8 rvs complex; r 1457 9 fwd complex; r 1457 9 rvs complex; r 1458 10 fwd complex; r 1458 10 rvs complex; r 1458 11 fwd complex; r 1458 11 rvs complex; r 1458 12 fwd complex; r 1458 12 rvs complex; r 1458 13 fwd complex; r 1458 13 rvs complex; r 1458 14 fwd complex; r 1458 14 rvs complex; r 1458 15 fwd complex; r 1458 15 rvs complex; r 1458 16 fwd complex; r 1458 16 rvs complex; r 1458 17 fwd complex; r 1458 17 rvs complex; r 1458 18 fwd complex; r 1458 18 rvs complex; r 1458 19 fwd complex; r 1458 19 rvs complex; r 1458 1 fwd complex; r 1458 1 rvs complex; r 1458 20 fwd complex; r 1458 20 rvs complex; r 1458 21 fwd complex; r 1458 21 rvs complex; r 1458 22 fwd complex; r 1458 22 rvs complex; r 1458 23 fwd complex; r 1458 23 rvs complex; r 1458 24 fwd complex; r 1458 24 rvs complex; r 1458 2 fwd complex; r 1458 2 rvs complex; r 1458 3 fwd complex; r 1458 3 rvs complex; r 1458 4 fwd complex; r 1458 4 rvs complex; r 1458 5 fwd complex; r 1458 5 rvs complex; r 1458 6 fwd complex; r 1458 6 rvs complex; r 1458 7 fwd complex; r 1458 7 rvs complex; r 1458 8 fwd complex; r 1458 8 rvs complex; r 1458 9 fwd complex; r 1458 9 rvs complex; r 1459 10 fwd complex; r 1459 10 rvs complex; r 1459 11 fwd complex; r 1459 11 rvs complex; r 1459 12 fwd complex; r 1459 12 rvs complex; r 1459 13 fwd complex; r 1459 13 rvs complex; r 1459 14 fwd complex; r 1459 14 rvs complex; r 1459 15 fwd complex; r 1459 15 rvs complex; r 1459 16 fwd complex; r 1459 16 rvs complex; r 1459 17 fwd complex; r 1459 17 rvs complex; r 1459 18 fwd complex; r 1459 18 rvs complex; r 1459 19 fwd complex; r 1459 19 rvs complex; r 1459 1 fwd complex.